Ubiquinone and other terpenoid-quinone biosynthesis in Helicobacter pylori NCTC 11637 = CCUG 17874 = ATCC 43504 = JCM 12093
Subsystem of 102618.7 (emmamglass/Bacterial_Pathogens_GENRE_Database), a genome-scale metabolic model of Helicobacter pylori NCTC 11637 = CCUG 17874 = ATCC 43504 = JCM 12093. It holds 19 reactions and 12 genes.
The model file names no subsystems; reactions are grouped by the subsystem or pathway that their identifiers have in BiGG, VMH, KEGG or MetaCyc, so a group may be only a fragment of its pathway.
Gene identifiers with a prefix, such as heo:C694_03390, appear to be sequence matches in KEGG and can belong to other species.

reaction | equation | compartment | EC | gene rule | PMID
R08588 | Dehypoxanthine futalosine => Cyclic de-hypoxanthine futalosine + 2 H+ | cytosol | 1.21.-.- | heo:C694_03390 or saf:SULAZ_1656 | -
R08774 | 2-Polyprenyl-6-methoxy-1,4-benzoquinone + S-Adenosyl-L-methionine <=> 2-Polyprenyl-3-methyl-6-methoxy-1,4-benzoquinone + S-Adenosyl-homocysteine + H+ | cytosol | 2.1.1.201 | heq:HPF32_1370 or ccha:ELD05_13145 | -
S-Adenosyl-L-Methione:Demethylmenaquinone Methyltransferase | 2dmmq7 + S-Adenosyl-L-methionine <=> mql7 + S-Adenosyl-homocysteine + H+ | cytosol | 2.1.1.163 | heq:HPF32_1370 or ccha:ELD05_13145 | -
S-adenosyl-L-methione:demethylmenaquinol methyltransferase | Demethylmenaquinol + S-Adenosyl-L-methionine <=> Menaquinol + S-Adenosyl-homocysteine + H+ | cytosol | 2.1.1.163 | heq:HPF32_1370 or ccha:ELD05_13145 | -
R05614 | 2-Octaprenyl-3-methyl-5-hydroxy-6-methoxy-1,4-benzoquinone + S-Adenosyl-L-methionine <=> Ubiquinone-8 + S-Adenosyl-homocysteine + 3 H+ | cytosol | 2.1.1.64 | dey:HYN24_10325 | -
S-Adenosyl-L-Methionine:3-(All-Trans-Octaprenyl)Benzene-1,2-Diol 2-O-Methyltransferase | 2-Octaprenyl-6-hydroxyphenol + S-Adenosyl-L-methionine <=> 2-Octaprenyl-6-methoxyphenol + S-Adenosyl-homocysteine + H+ | cytosol | 2.1.1.222 | dey:HYN24_10325 | -
S-Adenosyl-L-Methionine:3-Polyprenylcatechol 1-O-Methyltransferase; | 3-Polyprenylcatechol + S-Adenosyl-L-methionine <=> 2-Polyprenyl-6-methoxyphenol + S-Adenosyl-homocysteine + H+ | cytosol | 2.1.1.-, 2.1.1.222 | dey:HYN24_10325 | -
R08781 | 2-Polyprenyl-3-methyl-5-hydroxy-6-methoxy-1,4-benzoquinone + S-Adenosyl-L-methionine <=> S-Adenosyl-homocysteine + Q | cytosol | 2.1.1.114, 2.1.1.64 | dey:HYN24_10325 | -
Nadh:Menaquinone Oxidoreductase | NADH + H+ + mql7 <=> NAD + Menaquinol | cytosol | 1.6.5.2 | nfl:COO91_09406 | -
rxn03397_c | 2-Octaprenyl-6-methoxy-1,4-benzoquinone + S-Adenosyl-L-methionine => 2-Octaprenyl-3-methyl-6-methoxy-1,4-benzoquinone + S-Adenosyl-homocysteine + H+ | cytosol | 2.1.1.201 | heq:HPF32_1370 or ccha:ELD05_13145 | -
rxn04674 | Demethylphylloquinone + S-Adenosyl-L-methionine => Vitamin K1 + S-Adenosyl-homocysteine + H+ | cytosol | 2.1.1.163 | heq:HPF32_1370 or ccha:ELD05_13145 | -
Nadh:Phylloquinone Oxidoreductase | Vitamin K1 + AH2 <=> Phytonadiol + A | cytosol | 1.6.5.2 | nfl:COO91_09406 | -
4-hydroxy-3-polyprenylbenzoate carboxy-lyase | 2-Polyprenylphenol + CO2 <=> H+ + 4-Hydroxy-3-polyprenylbenzoate | cytosol | 4.1.1.- | hpyc:HPOKI112_07480 or hps:HPSH_05425 | -
Polyisopentenylpyrolinate:4-hydroxybenzoate nonaprenyltransferase | Polyprenyl diphosphate + 4-Hydroxybenzoate <=> 4-Hydroxy-3-polyprenylbenzoate + PPi + H+ | cytosol | 2.5.1.-, 2.5.1.39 | hhp:HPSH112_06820 | -
4-Hydroxybenzoyl-CoA hydrolase | 4-Hydroxybenzoyl-CoA + H2O => CoA + H+ + 4-Hydroxybenzoate | cytosol | 3.1.2.23 | ebh:BSEPE_1076 | -
All-Trans-Octaprenyl-Diphosphate:4-Hydroxybenzoate 3-Octaprenyltransferase | 4-Hydroxybenzoate + Farnesylfarnesylgeraniol => 3-Octaprenyl-4-hydroxybenzoate + PPi + H+ | cytosol | 2.5.1.-, 2.5.1.39 | hhp:HPSH112_06820 | -
Tyrosine Transaminase | 2-Oxoglutarate + L-Tyrosine <=> L-Glutamate + p-hydroxyphenylpyruvate | cytosol | 2.6.1.1, 2.6.1.5, 2.6.1.57 | hpg:HPG27_632 | -
RXN-2562 | delta-Tocopherol + S-Adenosyl-L-methionine => beta-Tocopherol + S-Adenosyl-homocysteine + H+ | cytosol | 2.1.1.95 | moc:BB934_00915 | -
S-adenosyl-L-methionine:gamma-tocopherol 5-O-methyltransferase | gamma-Tocopherol + S-Adenosyl-L-methionine => Vitamin E + S-Adenosyl-homocysteine + H+ | cytosol | 2.1.1.95 | moc:BB934_00915 | -